mannoseaerobicNH4 (SBRG/MetPath): Anaplerotic Reactions
Organism: Escherichia coli str. K-12 substr. MG1655
8 reactions and 10 genes.

1. Isocitrate lyase, EC 4.1.3.1
   Isocitrate -> Glyoxylate + Succinate  (cytosol)
   Genes: aceA

2. Malate synthase, EC 2.3.3.9
   Acetyl-CoA + Glyoxylate + H2O -> CoA + H+ + L-Malate  (cytosol)
   Genes: aceB or glcB

3. Malic enzyme (NAD), EC 1.1.1.38, 1.1.1.39
   L-Malate + NAD+ -> CO2 + NADH + Pyruvate  (cytosol)
   Genes: maeA

4. Malic enzyme (NADP), EC 1.1.1.40
   L-Malate + NADP+ -> CO2 + NADPH + Pyruvate  (cytosol)
   Genes: maeB

5. Inorganic diphosphatase, EC 3.6.1.1
   H2O + Diphosphate -> H+ + 2 Phosphate  (cytosol)
   Genes: umpG or ppa or ppx

6. Inorganic triphosphatase, EC 3.6.1.25
   H2O + Inorganic triphosphate -> H+ + Phosphate + Diphosphate  (cytosol)
   Genes: ppx or umpG

7. Phosphoenolpyruvate carboxylase, EC 4.1.1.31
   CO2 + H2O + Phosphoenolpyruvate -> H+ + Oxaloacetate + Phosphate  (cytosol)
   Genes: ppc

8. Phosphoenolpyruvate carboxykinase, EC 4.1.1.49
   ATP + Oxaloacetate -> ADP + CO2 + Phosphoenolpyruvate  (cytosol)
   Genes: pck

Genes: aceA, aceB, glcB, maeA, maeB, umpG, ppa, ppx, ppc, pck